Galactose metabolism in Streptococcus dysgalactiae subsp. equisimilis AC-2713
Subsystem of KBase model GCF_000317855.1, a genome-scale metabolic model of Streptococcus dysgalactiae subsp. equisimilis AC-2713. It holds 3 reactions and 7 genes.
The model file names no subsystems; reactions are grouped by the subsystem or pathway that their identifiers have in BiGG, VMH, KEGG or MetaCyc, so a group may be only a fragment of its pathway.

reaction | equation | compartment | EC | gene rule | PMID
rxn02318_c0: D-Galactose 6-phosphate ketol-isomerase | 6-Phospho-D-galactose <=> D-Tagatose 6-phosphate | cytosol | 5.3.1.26 | SDSE_RS19260 or SDSE_RS19255 | -
rxn02314_c0: ATP:D-tagatose-6-phosphate 1-phosphotransferase | ATP + D-Tagatose 6-phosphate <=> ADP + H+ + D-Tagatose 1,6-biphosphate | cytosol | 2.7.1.11, 2.7.1.144, 2.7.1.56 | (SDSE_RS14615 and SDSE_RS19250) or SDSE_RS15905 | -
rxn00787_c0: D-tagatose 1,6-bisphosphate D-glyceraldehyde-3-phosphate-lyase (glycerone-phosphate-forming) | D-Tagatose 1,6-biphosphate <=> Glycerone-phosphate + Glyceraldehyde3-phosphate | cytosol | 4.1.2.40 | SDSE_RS19245 and SDSE_RS13970 | -